Glycerolipid metabolism in Rickettsia prowazekii (strain Rp22)
Subsystem of Path2Models BMID000000142195, a genome-scale metabolic model of Rickettsia prowazekii (strain Rp22). It holds 1 reaction and 1 gene.
The model assigns no subsystems; reactions are grouped by the KEGG pathway of their KEGG reaction, so a group may be only a fragment of its pathway. Arrows are two-way because the pipeline did not curate directions.

reaction | equation | compartment | EC | gene rule | PMID
MNXR7806_i: acyl-CoA:1-acyl-sn-glycerol-3-phosphate 2-O-acyltransferase | a 1,2-diacylglycerol-3-phosphate + CoA ⇌ 1-acyl-sn-glycerol 3-phosphate + acyl-CoA | intracellular | 2.3.1.51 | rpr22_CDS458 | -